One subsystem of genome-scale metabolic model for Pseudomonas aeruginosa PAO1 (medeirosfilho1/Integration-paeruginosa), a genome-scale metabolic model of Pseudomonas aeruginosa PAO1: 442 reactions and 32 genes (part 6 of 7).

- 6-Phospho-D-gluconate [extracellular] <-> 6-Phospho-D-gluconate [periplasm]. 6-Phospho-D-gluconatetransport via diffusion (extracellular to periplasm, reversible), encoded by oprF. PROTEIN_ASSOCIATION: OprF
PROTEIN_CLASS: 1.B.6
SOURCE: Curation
DGR: null
DGR_ERROR: null
KEGG: null
METACYC: null
BIGG: null
IMO1056: null
KEGG_PATHWAY: null
METACYC_PATHWAY: null
MODELSEED_PATHWAY: null
REFERENCES: null
- Phosphoethanolamine [extracellular] <-> Phosphoethanolamine [periplasm]. Phosphoethanolaminetransport via diffusion (extracellular to periplasm, reversible), encoded by oprF. PROTEIN_ASSOCIATION: OprF
PROTEIN_CLASS: 1.B.6
SOURCE: Curation
DGR: null
DGR_ERROR: null
KEGG: null
METACYC: null
BIGG: null
IMO1056: null
KEGG_PATHWAY: null
METACYC_PATHWAY: null
MODELSEED_PATHWAY: null
REFERENCES: null
- Urate [extracellular] <-> Urate [periplasm]. Uratetransport via diffusion (extracellular to periplasm, reversible), encoded by oprF. PROTEIN_ASSOCIATION: OprF
PROTEIN_CLASS: 1.B.6
SOURCE: Curation
DGR: null
DGR_ERROR: null
KEGG: null
METACYC: null
BIGG: null
IMO1056: null
KEGG_PATHWAY: null
METACYC_PATHWAY: null
MODELSEED_PATHWAY: null
REFERENCES: null
- Histamine [extracellular] <-> Histamine [periplasm]. Histaminetransport via diffusion (extracellular to periplasm, reversible), encoded by oprF. PROTEIN_ASSOCIATION: OprF
PROTEIN_CLASS: 1.B.6
SOURCE: Curation
DGR: null
DGR_ERROR: null
KEGG: null
METACYC: null
BIGG: null
IMO1056: null
KEGG_PATHWAY: null
METACYC_PATHWAY: null
MODELSEED_PATHWAY: null
REFERENCES: null
- 5-Aminopentanoate [extracellular] <-> 5-Aminopentanoate [periplasm]. 5-Aminopentanoatetransport via diffusion (extracellular to periplasm, reversible), encoded by oprF. PROTEIN_ASSOCIATION: OprF
PROTEIN_CLASS: 1.B.6
SOURCE: Curation
DGR: null
DGR_ERROR: null
KEGG: null
METACYC: null
BIGG: null
IMO1056: null
KEGG_PATHWAY: null
METACYC_PATHWAY: null
MODELSEED_PATHWAY: null
REFERENCES: null
- Glutarate [extracellular] <-> Glutarate [periplasm]. Glutaric acidtransport via diffusion (extracellular to periplasm, reversible), encoded by oprF. PROTEIN_ASSOCIATION: OprF
PROTEIN_CLASS: 1.B.6
SOURCE: Curation
DGR: null
DGR_ERROR: null
KEGG: null
METACYC: null
BIGG: null
IMO1056: null
KEGG_PATHWAY: null
METACYC_PATHWAY: null
MODELSEED_PATHWAY: null
REFERENCES: null
- Itaconate [extracellular] <-> Itaconate [periplasm]. Itaconatetransport via diffusion (extracellular to periplasm, reversible), encoded by oprF. PROTEIN_ASSOCIATION: OprF
PROTEIN_CLASS: 1.B.6
SOURCE: Curation
DGR: null
DGR_ERROR: null
KEGG: null
METACYC: null
BIGG: null
IMO1056: null
KEGG_PATHWAY: null
METACYC_PATHWAY: null
MODELSEED_PATHWAY: null
REFERENCES: null
- Acrylate [extracellular] <-> Acrylate [periplasm]. Propenoatetransport via diffusion (extracellular to periplasm, reversible), encoded by oprF. PROTEIN_ASSOCIATION: OprF
PROTEIN_CLASS: 1.B.6
SOURCE: Curation
DGR: null
DGR_ERROR: null
KEGG: null
METACYC: null
BIGG: null
IMO1056: null
KEGG_PATHWAY: null
METACYC_PATHWAY: null
MODELSEED_PATHWAY: null
REFERENCES: null
- Hypotaurine [extracellular] <-> Hypotaurine [periplasm]. Hypotaurinetransport via diffusion (extracellular to periplasm, reversible), encoded by oprF. PROTEIN_ASSOCIATION: OprF
PROTEIN_CLASS: 1.B.6
SOURCE: Curation
DGR: null
DGR_ERROR: null
KEGG: null
METACYC: null
BIGG: null
IMO1056: null
KEGG_PATHWAY: null
METACYC_PATHWAY: null
MODELSEED_PATHWAY: null
REFERENCES: null
- Cystathionine [extracellular] <-> Cystathionine [periplasm]. Cystathioninetransport via diffusion (extracellular to periplasm, reversible), encoded by oprF. PROTEIN_ASSOCIATION: OprF
PROTEIN_CLASS: 1.B.6
SOURCE: Curation
DGR: null
DGR_ERROR: null
KEGG: null
METACYC: null
BIGG: null
IMO1056: null
KEGG_PATHWAY: null
METACYC_PATHWAY: null
MODELSEED_PATHWAY: null
REFERENCES: null
- Phosphocholine [extracellular] <-> Phosphocholine [periplasm]. Phosphocholinetransport via diffusion (extracellular to periplasm, reversible), encoded by oprF. PROTEIN_ASSOCIATION: OprF
PROTEIN_CLASS: 1.B.6
SOURCE: Curation
DGR: null
DGR_ERROR: null
KEGG: null
METACYC: null
BIGG: null
IMO1056: null
KEGG_PATHWAY: null
METACYC_PATHWAY: null
MODELSEED_PATHWAY: null
REFERENCES: null
- 3-Sulfinoalanine [extracellular] <-> 3-Sulfinoalanine [periplasm]. 3-Sulfinoalaninetransport via diffusion (extracellular to periplasm, reversible), encoded by oprF. PROTEIN_ASSOCIATION: OprF
PROTEIN_CLASS: 1.B.6
SOURCE: Curation
DGR: null
DGR_ERROR: null
KEGG: null
METACYC: null
BIGG: null
IMO1056: null
KEGG_PATHWAY: null
METACYC_PATHWAY: null
MODELSEED_PATHWAY: null
REFERENCES: null
- N-Acetyl-L-glutamate [extracellular] <-> N-Acetyl-L-glutamate [periplasm]. N-Acetyl-L-glutamatetransport via diffusion (extracellular to periplasm, reversible), encoded by oprF. PROTEIN_ASSOCIATION: OprF
PROTEIN_CLASS: 1.B.6
SOURCE: Curation
DGR: null
DGR_ERROR: null
KEGG: null
METACYC: null
BIGG: null
IMO1056: null
KEGG_PATHWAY: null
METACYC_PATHWAY: null
MODELSEED_PATHWAY: null
REFERENCES: null
- 2-Phospho-D-glycerate [extracellular] <-> 2-Phospho-D-glycerate [periplasm]. 2-Phospho-D-glyceratetransport via diffusion (extracellular to periplasm, reversible), encoded by oprF. PROTEIN_ASSOCIATION: OprF
PROTEIN_CLASS: 1.B.6
SOURCE: Curation
DGR: null
DGR_ERROR: null
KEGG: null
METACYC: null
BIGG: null
IMO1056: null
KEGG_PATHWAY: null
METACYC_PATHWAY: null
MODELSEED_PATHWAY: null
REFERENCES: null
- D-Mannose1-phosphate [extracellular] <-> D-Mannose1-phosphate [periplasm]. D-Mannose1-phosphatetransport via diffusion (extracellular to periplasm, reversible), encoded by oprF. PROTEIN_ASSOCIATION: OprF
PROTEIN_CLASS: 1.B.6
SOURCE: Curation
DGR: null
DGR_ERROR: null
KEGG: null
METACYC: null
BIGG: null
IMO1056: null
KEGG_PATHWAY: null
METACYC_PATHWAY: null
MODELSEED_PATHWAY: null
REFERENCES: null
- 4-Hydroxyphenylacetate [extracellular] <-> 4-Hydroxyphenylacetate [periplasm]. 4-Hydroxyphenylacetatetransport via diffusion (extracellular to periplasm, reversible), encoded by oprF. PROTEIN_ASSOCIATION: OprF
PROTEIN_CLASS: 1.B.6
SOURCE: Curation
DGR: null
DGR_ERROR: null
KEGG: null
METACYC: null
BIGG: null
IMO1056: null
KEGG_PATHWAY: null
METACYC_PATHWAY: null
MODELSEED_PATHWAY: null
REFERENCES: null
- PNP [extracellular] <-> PNP [periplasm]. PNPtransport via diffusion (extracellular to periplasm, reversible), encoded by oprF. PROTEIN_ASSOCIATION: OprF
PROTEIN_CLASS: 1.B.6
SOURCE: Curation
DGR: null
DGR_ERROR: null
KEGG: null
METACYC: null
BIGG: null
IMO1056: null
KEGG_PATHWAY: null
METACYC_PATHWAY: null
MODELSEED_PATHWAY: null
REFERENCES: null
- 3',5'-Cyclic CMP [extracellular] <-> 3',5'-Cyclic CMP [periplasm]. 3',5'-Cyclic_CMPtransport via diffusion (extracellular to periplasm, reversible), encoded by oprF. PROTEIN_ASSOCIATION: OprF
PROTEIN_CLASS: 1.B.6
SOURCE: Curation
DGR: null
DGR_ERROR: null
KEGG: null
METACYC: null
BIGG: null
IMO1056: null
KEGG_PATHWAY: null
METACYC_PATHWAY: null
MODELSEED_PATHWAY: null
REFERENCES: null
- cGMP [extracellular] <-> cGMP [periplasm]. CGMPtransport via diffusion (extracellular to periplasm, reversible), encoded by oprF. PROTEIN_ASSOCIATION: OprF
PROTEIN_CLASS: 1.B.6
SOURCE: Curation
DGR: null
DGR_ERROR: null
KEGG: null
METACYC: null
BIGG: null
IMO1056: null
KEGG_PATHWAY: null
METACYC_PATHWAY: null
MODELSEED_PATHWAY: null
REFERENCES: null
- AMP 2'-phosphate [extracellular] <-> AMP 2'-phosphate [periplasm]. AMP 2'-phosphatetransport via diffusion (extracellular to periplasm, reversible), encoded by oprF. PROTEIN_ASSOCIATION: OprF
PROTEIN_CLASS: 1.B.6
SOURCE: Curation
DGR: null
DGR_ERROR: null
KEGG: null
METACYC: null
BIGG: null
IMO1056: null
KEGG_PATHWAY: null
METACYC_PATHWAY: null
MODELSEED_PATHWAY: null
REFERENCES: null
- 2-Phosphoglycolate [extracellular] <-> 2-Phosphoglycolate [periplasm]. 2-Phosphoglycolatetransport via diffusion (extracellular to periplasm, reversible), encoded by oprF. PROTEIN_ASSOCIATION: OprF
PROTEIN_CLASS: 1.B.6
SOURCE: Curation
DGR: null
DGR_ERROR: null
KEGG: null
METACYC: null
BIGG: null
IMO1056: null
KEGG_PATHWAY: null
METACYC_PATHWAY: null
MODELSEED_PATHWAY: null
REFERENCES: null
- Dimethylglycine [extracellular] <-> Dimethylglycine [periplasm]. Dimethylglycinetransport via diffusion (extracellular to periplasm, reversible), encoded by oprF. PROTEIN_ASSOCIATION: OprF
PROTEIN_CLASS: 1.B.6
SOURCE: Curation
DGR: null
DGR_ERROR: null
KEGG: null
METACYC: null
BIGG: null
IMO1056: null
KEGG_PATHWAY: null
METACYC_PATHWAY: null
MODELSEED_PATHWAY: null
REFERENCES: null
- trans-4-Hydroxy-L-proline [extracellular] <-> trans-4-Hydroxy-L-proline [periplasm]. Trans-4-Hydroxy-L-prolinetransport via diffusion (extracellular to periplasm, reversible), encoded by oprF. PROTEIN_ASSOCIATION: OprF
PROTEIN_CLASS: 1.B.6
SOURCE: Curation
DGR: null
DGR_ERROR: null
KEGG: null
METACYC: null
BIGG: null
IMO1056: null
KEGG_PATHWAY: null
METACYC_PATHWAY: null
MODELSEED_PATHWAY: null
REFERENCES: null
- 3-Hydroxyisobutyrate [extracellular] <-> 3-Hydroxyisobutyrate [periplasm]. 2-Methyl-S-3-hydroxy-propanoatetransport via diffusion (extracellular to periplasm, reversible), encoded by oprF. PROTEIN_ASSOCIATION: OprF
PROTEIN_CLASS: 1.B.6
SOURCE: Curation
DGR: null
DGR_ERROR: null
KEGG: null
METACYC: null
BIGG: null
IMO1056: null
KEGG_PATHWAY: null
METACYC_PATHWAY: null
MODELSEED_PATHWAY: null
REFERENCES: null
- Cysteamine [extracellular] <-> Cysteamine [periplasm]. Cysteaminetransport via diffusion (extracellular to periplasm, reversible), encoded by oprF. PROTEIN_ASSOCIATION: OprF
PROTEIN_CLASS: 1.B.6
SOURCE: Curation
DGR: null
DGR_ERROR: null
KEGG: null
METACYC: null
BIGG: null
IMO1056: null
KEGG_PATHWAY: null
METACYC_PATHWAY: null
MODELSEED_PATHWAY: null
REFERENCES: null
- 2-Butenoate [extracellular] <-> 2-Butenoate [periplasm]. Butenoatetransport via diffusion (extracellular to periplasm, reversible), encoded by oprF. PROTEIN_ASSOCIATION: OprF
PROTEIN_CLASS: 1.B.6
SOURCE: Curation
DGR: null
DGR_ERROR: null
KEGG: null
METACYC: null
BIGG: null
IMO1056: null
KEGG_PATHWAY: null
METACYC_PATHWAY: null
MODELSEED_PATHWAY: null
REFERENCES: null
- 5-Oxoproline [extracellular] <-> 5-Oxoproline [periplasm]. 5-Oxoprolinetransport via diffusion (extracellular to periplasm, reversible), encoded by oprF. PROTEIN_ASSOCIATION: OprF
PROTEIN_CLASS: 1.B.6
SOURCE: Curation
DGR: null
DGR_ERROR: null
KEGG: null
METACYC: null
BIGG: null
IMO1056: null
KEGG_PATHWAY: null
METACYC_PATHWAY: null
MODELSEED_PATHWAY: null
REFERENCES: null
- D-Asparagine [extracellular] <-> D-Asparagine [periplasm]. D-Asparaginetransport via diffusion (extracellular to periplasm, reversible), encoded by oprF. PROTEIN_ASSOCIATION: OprF
PROTEIN_CLASS: 1.B.6
SOURCE: Curation
DGR: null
DGR_ERROR: null
KEGG: null
METACYC: null
BIGG: null
IMO1056: null
KEGG_PATHWAY: null
METACYC_PATHWAY: null
MODELSEED_PATHWAY: null
REFERENCES: null
- Tetrathionate [extracellular] <-> Tetrathionate [periplasm]. Tetrathionatetransport via diffusion (extracellular to periplasm, reversible), encoded by oprF. PROTEIN_ASSOCIATION: OprF
PROTEIN_CLASS: 1.B.6
SOURCE: Curation
DGR: null
DGR_ERROR: null
KEGG: null
METACYC: null
BIGG: null
IMO1056: null
KEGG_PATHWAY: null
METACYC_PATHWAY: null
MODELSEED_PATHWAY: null
REFERENCES: null
- 3-Oxohexanoate [extracellular] <-> 3-Oxohexanoate [periplasm]. 3-Oxohexanoatetransport via diffusion (extracellular to periplasm, reversible), encoded by oprF. PROTEIN_ASSOCIATION: OprF
PROTEIN_CLASS: 1.B.6
SOURCE: Curation
DGR: null
DGR_ERROR: null
KEGG: null
METACYC: null
BIGG: null
IMO1056: null
KEGG_PATHWAY: null
METACYC_PATHWAY: null
MODELSEED_PATHWAY: null
REFERENCES: null
- Phosphocreatine [extracellular] <-> Phosphocreatine [periplasm]. Phosphocreatinetransport via diffusion (extracellular to periplasm, reversible), encoded by oprF. PROTEIN_ASSOCIATION: OprF
PROTEIN_CLASS: 1.B.6
SOURCE: Curation
DGR: null
DGR_ERROR: null
KEGG: null
METACYC: null
BIGG: null
IMO1056: null
KEGG_PATHWAY: null
METACYC_PATHWAY: null
MODELSEED_PATHWAY: null
REFERENCES: null
- 3-Oxododecanoate [extracellular] <-> 3-Oxododecanoate [periplasm]. 3-Oxododecanoatetransport via diffusion (extracellular to periplasm, reversible), encoded by oprF. PROTEIN_ASSOCIATION: OprF
PROTEIN_CLASS: 1.B.6
SOURCE: Curation
DGR: null
DGR_ERROR: null
KEGG: null
METACYC: null
BIGG: null
IMO1056: null
KEGG_PATHWAY: null
METACYC_PATHWAY: null
MODELSEED_PATHWAY: null
REFERENCES: null
- Trimetaphosphate [extracellular] <-> Trimetaphosphate [periplasm]. Trimetaphosphatetransport via diffusion (extracellular to periplasm, reversible), encoded by oprF. PROTEIN_ASSOCIATION: OprF
PROTEIN_CLASS: 1.B.6
SOURCE: Curation
DGR: null
DGR_ERROR: null
KEGG: null
METACYC: null
BIGG: null
IMO1056: null
KEGG_PATHWAY: null
METACYC_PATHWAY: null
MODELSEED_PATHWAY: null
REFERENCES: null
- L-3-Cyanoalanine [extracellular] <-> L-3-Cyanoalanine [periplasm]. L-3-Cyanoalaninetransport via diffusion (extracellular to periplasm, reversible), encoded by oprF. PROTEIN_ASSOCIATION: OprF
PROTEIN_CLASS: 1.B.6
SOURCE: Curation
DGR: null
DGR_ERROR: null
KEGG: null
METACYC: null
BIGG: null
IMO1056: null
KEGG_PATHWAY: null
METACYC_PATHWAY: null
MODELSEED_PATHWAY: null
REFERENCES: null
- D-O-Phosphoserine [extracellular] <-> D-O-Phosphoserine [periplasm]. D-O-Phosphoserinetransport via diffusion (extracellular to periplasm, reversible), encoded by oprF. PROTEIN_ASSOCIATION: OprF
PROTEIN_CLASS: 1.B.6
SOURCE: Curation
DGR: null
DGR_ERROR: null
KEGG: null
METACYC: null
BIGG: null
IMO1056: null
KEGG_PATHWAY: null
METACYC_PATHWAY: null
MODELSEED_PATHWAY: null
REFERENCES: null
- S-Citramalate [extracellular] <-> S-Citramalate [periplasm]. S-Citramalatetransport via diffusion (extracellular to periplasm, reversible), encoded by oprF. PROTEIN_ASSOCIATION: OprF
PROTEIN_CLASS: 1.B.6
SOURCE: Curation
DGR: null
DGR_ERROR: null
KEGG: null
METACYC: null
BIGG: null
IMO1056: null
KEGG_PATHWAY: null
METACYC_PATHWAY: null
MODELSEED_PATHWAY: null
REFERENCES: null
- Isobutyrate [extracellular] <-> Isobutyrate [periplasm]. 2-Methylpropanoatetransport via diffusion (extracellular to periplasm, reversible), encoded by oprF. PROTEIN_ASSOCIATION: OprF
PROTEIN_CLASS: 1.B.6
SOURCE: Curation
DGR: null
DGR_ERROR: null
KEGG: null
METACYC: null
BIGG: null
IMO1056: null
KEGG_PATHWAY: null
METACYC_PATHWAY: null
MODELSEED_PATHWAY: null
REFERENCES: null
- N-Acetylmethionine [extracellular] <-> N-Acetylmethionine [periplasm]. N-Acetylmethioninetransport via diffusion (extracellular to periplasm, reversible), encoded by oprF. PROTEIN_ASSOCIATION: OprF
PROTEIN_CLASS: 1.B.6
SOURCE: Curation
DGR: null
DGR_ERROR: null
KEGG: null
METACYC: null
BIGG: null
IMO1056: null
KEGG_PATHWAY: null
METACYC_PATHWAY: null
MODELSEED_PATHWAY: null
REFERENCES: null
- Uridine 2'-phosphate [extracellular] <-> Uridine 2'-phosphate [periplasm]. Uridine 2'-phosphatetransport via diffusion (extracellular to periplasm, reversible), encoded by oprF. PROTEIN_ASSOCIATION: OprF
PROTEIN_CLASS: 1.B.6
SOURCE: Curation
DGR: null
DGR_ERROR: null
KEGG: null
METACYC: null
BIGG: null
IMO1056: null
KEGG_PATHWAY: null
METACYC_PATHWAY: null
MODELSEED_PATHWAY: null
REFERENCES: null
- BDOH [extracellular] <-> BDOH [periplasm]. BDOHtransport via diffusion (extracellular to periplasm, reversible), encoded by oprF. PROTEIN_ASSOCIATION: OprF
PROTEIN_CLASS: 1.B.6
SOURCE: Curation
DGR: null
DGR_ERROR: null
KEGG: null
METACYC: null
BIGG: null
IMO1056: null
KEGG_PATHWAY: null
METACYC_PATHWAY: null
MODELSEED_PATHWAY: null
REFERENCES: null
- 2'-Cytidylic acid [extracellular] <-> 2'-Cytidylic acid [periplasm]. 2'-Cytidylic_acidtransport via diffusion (extracellular to periplasm, reversible), encoded by oprF. PROTEIN_ASSOCIATION: OprF
PROTEIN_CLASS: 1.B.6
SOURCE: Curation
DGR: null
DGR_ERROR: null
KEGG: null
METACYC: null
BIGG: null
IMO1056: null
KEGG_PATHWAY: null
METACYC_PATHWAY: null
MODELSEED_PATHWAY: null
REFERENCES: null
- (S)-3-Hydroxybutanoate [extracellular] <-> (S)-3-Hydroxybutanoate [periplasm]. (S)-3-Hydroxybutanoatetransport via diffusion (extracellular to periplasm, reversible), encoded by oprF. PROTEIN_ASSOCIATION: OprF
PROTEIN_CLASS: 1.B.6
SOURCE: Curation
DGR: null
DGR_ERROR: null
KEGG: null
METACYC: null
BIGG: null
IMO1056: null
KEGG_PATHWAY: null
METACYC_PATHWAY: null
MODELSEED_PATHWAY: null
REFERENCES: null
- Bactoprenyl diphosphate [extracellular] <-> Bactoprenyl diphosphate [periplasm]. Bactoprenyl diphosphatetransport via diffusion (extracellular to periplasm, reversible), encoded by oprF. PROTEIN_ASSOCIATION: OprF
PROTEIN_CLASS: 1.B.6
SOURCE: Curation
DGR: null
DGR_ERROR: null
KEGG: null
METACYC: null
BIGG: null
IMO1056: null
KEGG_PATHWAY: null
METACYC_PATHWAY: null
MODELSEED_PATHWAY: null
REFERENCES: null
- Ciliatine [extracellular] <-> Ciliatine [periplasm]. Ciliatinetransport via diffusion (extracellular to periplasm, reversible), encoded by oprF. PROTEIN_ASSOCIATION: OprF
PROTEIN_CLASS: 1.B.6
SOURCE: Curation
DGR: null
DGR_ERROR: null
KEGG: null
METACYC: null
BIGG: null
IMO1056: null
KEGG_PATHWAY: null
METACYC_PATHWAY: null
MODELSEED_PATHWAY: null
REFERENCES: null
- D-Mannosamine [extracellular] <-> D-Mannosamine [periplasm]. D-Mannosaminetransport via diffusion (extracellular to periplasm, reversible), encoded by oprF. PROTEIN_ASSOCIATION: OprF
PROTEIN_CLASS: 1.B.6
SOURCE: Curation
DGR: null
DGR_ERROR: null
KEGG: null
METACYC: null
BIGG: null
IMO1056: null
KEGG_PATHWAY: null
METACYC_PATHWAY: null
MODELSEED_PATHWAY: null
REFERENCES: null
- Octopamine [extracellular] <-> Octopamine [periplasm]. Octopaminetransport via diffusion (extracellular to periplasm, reversible), encoded by oprF. PROTEIN_ASSOCIATION: OprF
PROTEIN_CLASS: 1.B.6
SOURCE: Curation
DGR: null
DGR_ERROR: null
KEGG: null
METACYC: null
BIGG: null
IMO1056: null
KEGG_PATHWAY: null
METACYC_PATHWAY: null
MODELSEED_PATHWAY: null
REFERENCES: null
- Dihydroneopterin [extracellular] <-> Dihydroneopterin [periplasm]. Dihydroneopterintransport via diffusion (extracellular to periplasm, reversible), encoded by oprF. PROTEIN_ASSOCIATION: OprF
PROTEIN_CLASS: 1.B.6
SOURCE: Curation
DGR: null
DGR_ERROR: null
KEGG: null
METACYC: null
BIGG: null
IMO1056: null
KEGG_PATHWAY: null
METACYC_PATHWAY: null
MODELSEED_PATHWAY: null
REFERENCES: null
- 7,8-Dihydroneopterin 3'-triphosphate [extracellular] <-> 7,8-Dihydroneopterin 3'-triphosphate [periplasm]. 7,8-Dihydroneopterin 3'-triphosphatetransport via diffusion (extracellular to periplasm, reversible), encoded by oprF. PROTEIN_ASSOCIATION: OprF
PROTEIN_CLASS: 1.B.6
SOURCE: Curation
DGR: null
DGR_ERROR: null
KEGG: null
METACYC: null
BIGG: null
IMO1056: null
KEGG_PATHWAY: null
METACYC_PATHWAY: null
MODELSEED_PATHWAY: null
REFERENCES: null
- Taurocholate [extracellular] <-> Taurocholate [periplasm]. Taurocholatetransport via diffusion (extracellular to periplasm, reversible), encoded by oprF. PROTEIN_ASSOCIATION: OprF
PROTEIN_CLASS: 1.B.6
SOURCE: Curation
DGR: null
DGR_ERROR: null
KEGG: null
METACYC: null
BIGG: null
IMO1056: null
KEGG_PATHWAY: null
METACYC_PATHWAY: null
MODELSEED_PATHWAY: null
REFERENCES: null
- 5'-Deoxyadenosine [extracellular] <-> 5'-Deoxyadenosine [periplasm]. 5'-Deoxyadenosinetransport via diffusion (extracellular to periplasm, reversible), encoded by oprF. PROTEIN_ASSOCIATION: OprF
PROTEIN_CLASS: 1.B.6
SOURCE: Curation
DGR: null
DGR_ERROR: null
KEGG: null
METACYC: null
BIGG: null
IMO1056: null
KEGG_PATHWAY: null
METACYC_PATHWAY: null
MODELSEED_PATHWAY: null
REFERENCES: null
- Aerobactin [extracellular] <-> Aerobactin [periplasm]. Aerobactintransport via diffusion (extracellular to periplasm, reversible), encoded by oprF. PROTEIN_ASSOCIATION: OprF
PROTEIN_CLASS: 1.B.6
SOURCE: Curation
DGR: null
DGR_ERROR: null
KEGG: null
METACYC: null
BIGG: null
IMO1056: null
KEGG_PATHWAY: null
METACYC_PATHWAY: null
MODELSEED_PATHWAY: null
REFERENCES: null
- Fosfonet [extracellular] <-> Fosfonet [periplasm]. Fosfonettransport via diffusion (extracellular to periplasm, reversible), encoded by oprF. PROTEIN_ASSOCIATION: OprF
PROTEIN_CLASS: 1.B.6
SOURCE: Curation
DGR: null
DGR_ERROR: null
KEGG: null
METACYC: null
BIGG: null
IMO1056: null
KEGG_PATHWAY: null
METACYC_PATHWAY: null
MODELSEED_PATHWAY: null
REFERENCES: null
- gamma-Glutamyl-beta-cyanoalanine [extracellular] <-> gamma-Glutamyl-beta-cyanoalanine [periplasm]. Gamma-Glutamyl-beta-cyanoalaninetransport via diffusion (extracellular to periplasm, reversible), encoded by oprF. PROTEIN_ASSOCIATION: OprF
PROTEIN_CLASS: 1.B.6
SOURCE: Curation
DGR: null
DGR_ERROR: null
KEGG: null
METACYC: null
BIGG: null
IMO1056: null
KEGG_PATHWAY: null
METACYC_PATHWAY: null
MODELSEED_PATHWAY: null
REFERENCES: null
- Phosphoarginine [extracellular] <-> Phosphoarginine [periplasm]. Phosphoargininetransport via diffusion (extracellular to periplasm, reversible), encoded by oprF. PROTEIN_ASSOCIATION: OprF
PROTEIN_CLASS: 1.B.6
SOURCE: Curation
DGR: null
DGR_ERROR: null
KEGG: null
METACYC: null
BIGG: null
IMO1056: null
KEGG_PATHWAY: null
METACYC_PATHWAY: null
MODELSEED_PATHWAY: null
REFERENCES: null
- gamma-Glutamyl-3-aminopropiononitrile [extracellular] <-> gamma-Glutamyl-3-aminopropiononitrile [periplasm]. Gamma-Glutamyl-3-aminopropiononitriletransport via diffusion (extracellular to periplasm, reversible), encoded by oprF. PROTEIN_ASSOCIATION: OprF
PROTEIN_CLASS: 1.B.6
SOURCE: Curation
DGR: null
DGR_ERROR: null
KEGG: null
METACYC: null
BIGG: null
IMO1056: null
KEGG_PATHWAY: null
METACYC_PATHWAY: null
MODELSEED_PATHWAY: null
REFERENCES: null
- Acetamide [extracellular] <-> Acetamide [periplasm]. Acetamidetransport via diffusion (extracellular to periplasm, reversible), encoded by oprF. PROTEIN_ASSOCIATION: OprF
PROTEIN_CLASS: 1.B.6
SOURCE: Curation
DGR: null
DGR_ERROR: null
KEGG: null
METACYC: null
BIGG: null
IMO1056: null
KEGG_PATHWAY: null
METACYC_PATHWAY: null
MODELSEED_PATHWAY: null
REFERENCES: null
- Sulfanilic acid [extracellular] <-> Sulfanilic acid [periplasm]. Sulfanilic acidtransport via diffusion (extracellular to periplasm, reversible), encoded by oprF. PROTEIN_ASSOCIATION: OprF
PROTEIN_CLASS: 1.B.6
SOURCE: Curation
DGR: null
DGR_ERROR: null
KEGG: null
METACYC: null
BIGG: null
IMO1056: null
KEGG_PATHWAY: null
METACYC_PATHWAY: null
MODELSEED_PATHWAY: null
REFERENCES: null
- 2-Deoxy-D-glucose 6-phosphate [extracellular] <-> 2-Deoxy-D-glucose 6-phosphate [periplasm]. 2-Deoxy-D-glucose 6-phosphatetransport via diffusion (extracellular to periplasm, reversible), encoded by oprF. PROTEIN_ASSOCIATION: OprF
PROTEIN_CLASS: 1.B.6
SOURCE: Curation
DGR: null
DGR_ERROR: null
KEGG: null
METACYC: null
BIGG: null
IMO1056: null
KEGG_PATHWAY: null
METACYC_PATHWAY: null
MODELSEED_PATHWAY: null
REFERENCES: null
- Acetylcysteine [extracellular] <-> Acetylcysteine [periplasm]. Acetylcysteinetransport via diffusion (extracellular to periplasm, reversible), encoded by oprF. PROTEIN_ASSOCIATION: OprF
PROTEIN_CLASS: 1.B.6
SOURCE: Curation
DGR: null
DGR_ERROR: null
KEGG: null
METACYC: null
BIGG: null
IMO1056: null
KEGG_PATHWAY: null
METACYC_PATHWAY: null
MODELSEED_PATHWAY: null
REFERENCES: null
- Djenkolate [extracellular] <-> Djenkolate [periplasm]. Djenkolatetransport via diffusion (extracellular to periplasm, reversible), encoded by oprF. PROTEIN_ASSOCIATION: OprF
PROTEIN_CLASS: 1.B.6
SOURCE: Curation
DGR: null
DGR_ERROR: null
KEGG: null
METACYC: null
BIGG: null
IMO1056: null
KEGG_PATHWAY: null
METACYC_PATHWAY: null
MODELSEED_PATHWAY: null
REFERENCES: null
- sebacate [extracellular] <-> sebacate [periplasm]. Sebacatetransport via diffusion (extracellular to periplasm, reversible), encoded by oprF. PROTEIN_ASSOCIATION: OprF
PROTEIN_CLASS: 1.B.6
SOURCE: Curation
DGR: null
DGR_ERROR: null
KEGG: null
METACYC: null
BIGG: null
IMO1056: null
KEGG_PATHWAY: null
METACYC_PATHWAY: null
MODELSEED_PATHWAY: null
REFERENCES: null
- Ethionine [extracellular] <-> Ethionine [periplasm]. Ethioninetransport via diffusion (extracellular to periplasm, reversible), encoded by oprF. PROTEIN_ASSOCIATION: OprF
PROTEIN_CLASS: 1.B.6
SOURCE: Curation
DGR: null
DGR_ERROR: null
KEGG: null
METACYC: null
BIGG: null
IMO1056: null
KEGG_PATHWAY: null
METACYC_PATHWAY: null
MODELSEED_PATHWAY: null
REFERENCES: null
- N-Butyryl-L-homoserine lactone [extracellular] <-> N-Butyryl-L-homoserine lactone [periplasm]. N-Butyryl-L-homoserine lactonetransport via diffusion (extracellular to periplasm, reversible), encoded by oprF. PROTEIN_ASSOCIATION: OprF
PROTEIN_CLASS: 1.B.6
SOURCE: Curation
DGR: null
DGR_ERROR: null
KEGG: null
METACYC: null
BIGG: null
IMO1056: null
KEGG_PATHWAY: null
METACYC_PATHWAY: null
MODELSEED_PATHWAY: null
REFERENCES: null
- Thiourea [extracellular] <-> Thiourea [periplasm]. Thioureatransport via diffusion (extracellular to periplasm, reversible), encoded by oprF. PROTEIN_ASSOCIATION: OprF
PROTEIN_CLASS: 1.B.6
SOURCE: Curation
DGR: null
DGR_ERROR: null
KEGG: null
METACYC: null
BIGG: null
IMO1056: null
KEGG_PATHWAY: null
METACYC_PATHWAY: null
MODELSEED_PATHWAY: null
REFERENCES: null
- 12-Methyltridecanoate [extracellular] <-> 12-Methyltridecanoate [periplasm]. 12-Methyltridecanoatetransport via diffusion (extracellular to periplasm, reversible), encoded by oprF. PROTEIN_ASSOCIATION: OprF
PROTEIN_CLASS: 1.B.6
SOURCE: Curation
DGR: null
DGR_ERROR: null
KEGG: null
METACYC: null
BIGG: null
IMO1056: null
KEGG_PATHWAY: null
METACYC_PATHWAY: null
MODELSEED_PATHWAY: null
REFERENCES: null
- 15-Methylhexadecanoate [extracellular] <-> 15-Methylhexadecanoate [periplasm]. 15-Methylhexadecanoatetransport via diffusion (extracellular to periplasm, reversible), encoded by oprF. PROTEIN_ASSOCIATION: OprF
PROTEIN_CLASS: 1.B.6
SOURCE: Curation
DGR: null
DGR_ERROR: null
KEGG: null
METACYC: null
BIGG: null
IMO1056: null
KEGG_PATHWAY: null
METACYC_PATHWAY: null
MODELSEED_PATHWAY: null
REFERENCES: null
- fa12 [extracellular] <-> fa12 [periplasm]. 14-Methylhexadecanoatetransport via diffusion (extracellular to periplasm, reversible), encoded by oprF. PROTEIN_ASSOCIATION: OprF
PROTEIN_CLASS: 1.B.6
SOURCE: Curation
DGR: null
DGR_ERROR: null
KEGG: null
METACYC: null
BIGG: null
IMO1056: null
KEGG_PATHWAY: null
METACYC_PATHWAY: null
MODELSEED_PATHWAY: null
REFERENCES: null
- 13-Methyltetradecanoate [extracellular] <-> 13-Methyltetradecanoate [periplasm]. 13-Methyltetradecanoatetransport via diffusion (extracellular to periplasm, reversible), encoded by oprF. PROTEIN_ASSOCIATION: OprF
PROTEIN_CLASS: 1.B.6
SOURCE: Curation
DGR: null
DGR_ERROR: null
KEGG: null
METACYC: null
BIGG: null
IMO1056: null
KEGG_PATHWAY: null
METACYC_PATHWAY: null
MODELSEED_PATHWAY: null
REFERENCES: null
- 12-Methyltetradecanoate [extracellular] <-> 12-Methyltetradecanoate [periplasm]. 12-Methyltetradecanoatetransport via diffusion (extracellular to periplasm, reversible), encoded by oprF. PROTEIN_ASSOCIATION: OprF
PROTEIN_CLASS: 1.B.6
SOURCE: Curation
DGR: null
DGR_ERROR: null
KEGG: null
METACYC: null
BIGG: null
IMO1056: null
KEGG_PATHWAY: null
METACYC_PATHWAY: null
MODELSEED_PATHWAY: null
REFERENCES: null
- 14-Methylpentadecanoate [extracellular] <-> 14-Methylpentadecanoate [periplasm]. 14-Methylpentadecanoatetransport via diffusion (extracellular to periplasm, reversible), encoded by oprF. PROTEIN_ASSOCIATION: OprF
PROTEIN_CLASS: 1.B.6
SOURCE: Curation
DGR: null
DGR_ERROR: null
KEGG: null
METACYC: null
BIGG: null
IMO1056: null
KEGG_PATHWAY: null
METACYC_PATHWAY: null
MODELSEED_PATHWAY: null
REFERENCES: null
- Lanthionine [extracellular] <-> Lanthionine [periplasm]. Lanthioninetransport via diffusion (extracellular to periplasm, reversible), encoded by oprF. PROTEIN_ASSOCIATION: OprF
PROTEIN_CLASS: 1.B.6
SOURCE: Curation
DGR: null
DGR_ERROR: null
KEGG: null
METACYC: null
BIGG: null
IMO1056: null
KEGG_PATHWAY: null
METACYC_PATHWAY: null
MODELSEED_PATHWAY: null
REFERENCES: null
- Penam [extracellular] <-> Penam [periplasm]. Penamtransport via diffusion (extracellular to periplasm, reversible), encoded by oprF. PROTEIN_ASSOCIATION: OprF
PROTEIN_CLASS: 1.B.6
SOURCE: Curation
DGR: null
DGR_ERROR: null
KEGG: null
METACYC: null
BIGG: null
IMO1056: null
KEGG_PATHWAY: null
METACYC_PATHWAY: null
MODELSEED_PATHWAY: null
REFERENCES: null
- Alginate [extracellular] <-> Alginate [periplasm]. Alginate dimmertransport via diffusion (extracellular to periplasm, reversible), encoded by oprF. PROTEIN_ASSOCIATION: OprF
PROTEIN_CLASS: 1.B.6
SOURCE: Curation
DGR: null
DGR_ERROR: null
KEGG: null
METACYC: null
BIGG: null
IMO1056: null
KEGG_PATHWAY: null
METACYC_PATHWAY: null
MODELSEED_PATHWAY: null
REFERENCES: null
- Penicilloic acid [extracellular] <-> Penicilloic acid [periplasm]. Penicilloic acidtransport via diffusion (extracellular to periplasm, reversible), encoded by oprF. PROTEIN_ASSOCIATION: OprF
PROTEIN_CLASS: 1.B.6
SOURCE: Curation
DGR: null
DGR_ERROR: null
KEGG: null
METACYC: null
BIGG: null
IMO1056: null
KEGG_PATHWAY: null
METACYC_PATHWAY: null
MODELSEED_PATHWAY: null
REFERENCES: null
- Tween 20 [extracellular] <-> Tween 20 [periplasm]. Tween 20transport via diffusion (extracellular to periplasm, reversible), encoded by oprF. PROTEIN_ASSOCIATION: OprF
PROTEIN_CLASS: 1.B.6
SOURCE: Curation
DGR: null
DGR_ERROR: null
KEGG: null
METACYC: null
BIGG: null
IMO1056: null
KEGG_PATHWAY: null
METACYC_PATHWAY: null
MODELSEED_PATHWAY: null
REFERENCES: null
- Tween 80 [extracellular] <-> Tween 80 [periplasm]. Tween 80transport via diffusion (extracellular to periplasm, reversible), encoded by oprF. PROTEIN_ASSOCIATION: OprF
PROTEIN_CLASS: 1.B.6
SOURCE: Curation
DGR: null
DGR_ERROR: null
KEGG: null
METACYC: null
BIGG: null
IMO1056: null
KEGG_PATHWAY: null
METACYC_PATHWAY: null
MODELSEED_PATHWAY: null
REFERENCES: null
- 4-Hydroxy-benzylalcohol [extracellular] <-> 4-Hydroxy-benzylalcohol [periplasm]. 4-Hydroxy-benzylalcoholtransport via diffusion (extracellular to periplasm, reversible), encoded by oprF. PROTEIN_ASSOCIATION: OprF
PROTEIN_CLASS: 1.B.6
SOURCE: Curation
DGR: null
DGR_ERROR: null
KEGG: null
METACYC: null
BIGG: null
IMO1056: null
KEGG_PATHWAY: null
METACYC_PATHWAY: null
MODELSEED_PATHWAY: null
REFERENCES: null
- 2-oxohexanedioic acid [extracellular] <-> 2-oxohexanedioic acid [periplasm]. 2-Oxohexanedioic acidtransport via diffusion (extracellular to periplasm, reversible), encoded by oprF. PROTEIN_ASSOCIATION: OprF
PROTEIN_CLASS: 1.B.6
SOURCE: Curation
DGR: null
DGR_ERROR: null
KEGG: null
METACYC: null
BIGG: null
IMO1056: null
KEGG_PATHWAY: null
METACYC_PATHWAY: null
MODELSEED_PATHWAY: null
REFERENCES: null
- sorbate [extracellular] <-> sorbate [periplasm]. Sorbatetransport via diffusion (extracellular to periplasm, reversible), encoded by oprF. PROTEIN_ASSOCIATION: OprF
PROTEIN_CLASS: 1.B.6
SOURCE: Curation
DGR: null
DGR_ERROR: null
KEGG: null
METACYC: null
BIGG: null
IMO1056: null
KEGG_PATHWAY: null
METACYC_PATHWAY: null
MODELSEED_PATHWAY: null
REFERENCES: null
- homoserine lactone [extracellular] <-> homoserine lactone [periplasm]. Homoserine lactonetransport via diffusion (extracellular to periplasm, reversible), encoded by oprF. PROTEIN_ASSOCIATION: OprF
PROTEIN_CLASS: 1.B.6
SOURCE: Curation
DGR: null
DGR_ERROR: null
KEGG: null
METACYC: null
BIGG: null
IMO1056: null
KEGG_PATHWAY: null
METACYC_PATHWAY: null
MODELSEED_PATHWAY: null
REFERENCES: null
- Epimerized Alginate Dimer [extracellular] <-> Epimerized Alginate Dimer [periplasm]. Epimerized alginate dimertransport via diffusion (extracellular to periplasm, reversible), encoded by oprF. PROTEIN_ASSOCIATION: OprF
PROTEIN_CLASS: 1.B.6
SOURCE: Curation
DGR: null
DGR_ERROR: null
KEGG: null
METACYC: null
BIGG: null
IMO1056: null
KEGG_PATHWAY: null
METACYC_PATHWAY: null
MODELSEED_PATHWAY: null
REFERENCES: null
- N-(3-oxo-dodecanoyl)-L-homoserine lactone [extracellular] <-> N-(3-oxo-dodecanoyl)-L-homoserine lactone [periplasm]. N-(3-oxo-dodecanoyl)-L-homoserine lactonetransport via diffusion (extracellular to periplasm, reversible), encoded by oprF. PROTEIN_ASSOCIATION: OprF
PROTEIN_CLASS: 1.B.6
SOURCE: Curation
DGR: null
DGR_ERROR: null
KEGG: null
METACYC: null
BIGG: null
IMO1056: null
KEGG_PATHWAY: null
METACYC_PATHWAY: null
MODELSEED_PATHWAY: null
REFERENCES: null
- 2-heptyl-3-hydroxy-4-quinolone [extracellular] <-> 2-heptyl-3-hydroxy-4-quinolone [periplasm]. 2-Heptyl-3-hydroxy-4-quinolonetransport via diffusion (extracellular to periplasm, reversible), encoded by oprF. PROTEIN_ASSOCIATION: OprF
PROTEIN_CLASS: 1.B.6
SOURCE: Curation
DGR: null
DGR_ERROR: null
KEGG: null
METACYC: null
BIGG: null
IMO1056: null
KEGG_PATHWAY: null
METACYC_PATHWAY: null
MODELSEED_PATHWAY: null
REFERENCES: null
- 3-Hydroxyisovalerate [extracellular] <-> 3-Hydroxyisovalerate [periplasm]. Transport of 3-Hydroxyisovalerate via diffusion (external space to periplasm, reversible), encoded by oprF. PROTEIN_ASSOCIATION: OprF
PROTEIN_CLASS: 1.B.6
SOURCE: Curation
DGR: null
DGR_ERROR: null
KEGG: null
METACYC: null
BIGG: null
IMO1056: null
KEGG_PATHWAY: null
METACYC_PATHWAY: null
MODELSEED_PATHWAY: null
REFERENCES: null
- Pseudomonas aeruginosa LPS common antigen [periplasm] -> Pseudomonas aeruginosa LPS common antigen [extracellular]. Pseudomonas aeruginosa common antigen export via shuttle (periplasm to extracellular space), encoded by ostA and PA3988. PROTEIN_ASSOCIATION: OstA and PA3988
PROTEIN_CLASS: null
SOURCE: Curation
DGR: null
DGR_ERROR: null
KEGG: null
METACYC: null
BIGG: null
IMO1056: null
KEGG_PATHWAY: null
METACYC_PATHWAY: null
MODELSEED_PATHWAY: null
REFERENCES: null
- Pseudomonas aeruginosa LPS - glycoform1 [periplasm] -> Pseudomonas aeruginosa LPS - glycoform1 [extracellular]. Pseudomonas aeruginosa LPS G1 export via shuttle (periplasm to extracellular space), encoded by ostA and PA3988. PROTEIN_ASSOCIATION: OstA and PA3988
PROTEIN_CLASS: null
SOURCE: Curation
DGR: null
DGR_ERROR: null
KEGG: null
METACYC: null
BIGG: null
IMO1056: null
KEGG_PATHWAY: null
METACYC_PATHWAY: null
MODELSEED_PATHWAY: null
REFERENCES: null
- Pseudomonas aeruginosa O5 lipopolysaccharide [periplasm] -> Pseudomonas aeruginosa O5 lipopolysaccharide [extracellular]. Pseudomonas aeruginosa O5 lipopolysaccharide export via shuttle (periplasm to extracellular space), encoded by ostA and PA3988. PROTEIN_ASSOCIATION: OstA and PA3988
PROTEIN_CLASS: null
SOURCE: Curation
DGR: null
DGR_ERROR: null
KEGG: null
METACYC: null
BIGG: null
IMO1056: null
KEGG_PATHWAY: null
METACYC_PATHWAY: null
MODELSEED_PATHWAY: null
REFERENCES: null
- N-Acetyl-D-glucosamine(anhydrous)N-Acetylmuramic acid [periplasm] <-> N-Acetyl-D-glucosamine(anhydrous)N-Acetylmuramic acid [extracellular]. GlcNAc-anhMurNAc transport via diffusion (extracellular to periplasm, reversible), encoded by ampG. PROTEIN_ASSOCIATION: AmpG
PROTEIN_CLASS: null
SOURCE: Curation
DGR: null
DGR_ERROR: null
KEGG: null
METACYC: null
BIGG: null
IMO1056: null
KEGG_PATHWAY: null
METACYC_PATHWAY: null
MODELSEED_PATHWAY: null
REFERENCES: null
- Formate [extracellular] <-> Formate [periplasm]. formate transport via diffusion (extracellular to periplasm), encoded by oprF. PROTEIN_ASSOCIATION: OprF
PROTEIN_CLASS: 1.B.6
SOURCE: Curation
DGR: 0
DGR_ERROR: 2
KEGG: null
METACYC: null
BIGG: FORtex
IMO1056: null
KEGG_PATHWAY: null
METACYC_PATHWAY: null
MODELSEED_PATHWAY: null
REFERENCES: null
- 1,2-Propanediol [extracellular] <-> 1,2-Propanediol [periplasm]. (S)-Propane-1,2-diol transport via diffusion (extracellular to periplasm), encoded by oprF. PROTEIN_ASSOCIATION: OprF
PROTEIN_CLASS: 1.B.6
SOURCE: Curation
DGR: 0
DGR_ERROR: 2
KEGG: null
METACYC: null
BIGG: 12PPDStex
IMO1056: null
KEGG_PATHWAY: null
METACYC_PATHWAY: null
MODELSEED_PATHWAY: null
REFERENCES: null
- 2-Hydroxybutyrate [extracellular] <-> 2-Hydroxybutyrate [periplasm]. 2-Hydroxybutyrate transport via diffusion (extracellular to periplasm), encoded by oprF. PROTEIN_ASSOCIATION: OprF
PROTEIN_CLASS: 1.B.6
SOURCE: Curation
DGR: 0
DGR_ERROR: 2
KEGG: null
METACYC: null
BIGG: null
IMO1056: null
KEGG_PATHWAY: null
METACYC_PATHWAY: null
MODELSEED_PATHWAY: null
REFERENCES: null
- (2S)-1-amino-1-oxopropan-2-aminium [extracellular] <-> (2S)-1-amino-1-oxopropan-2-aminium [periplasm]. Alaninamide transport via diffusion (extracellular to periplasmic), encoded by oprF. PROTEIN_ASSOCIATION: OprF
PROTEIN_CLASS: 1.B.6
SOURCE: Curation
DGR: 0
DGR_ERROR: 2
KEGG: null
METACYC: null
BIGG: null
IMO1056: null
KEGG_PATHWAY: null
METACYC_PATHWAY: null
MODELSEED_PATHWAY: null
REFERENCES: null
- 2-methylbutanedioate [extracellular] <-> 2-methylbutanedioate [periplasm]. Methylsuccinate transport via diffusion (extacellular to periplasmic), encoded by oprF. PROTEIN_ASSOCIATION: OprF
PROTEIN_CLASS: 1.B.6
SOURCE: Curation
DGR: 0
DGR_ERROR: 2
KEGG: null
METACYC: null
BIGG: null
IMO1056: null
KEGG_PATHWAY: null
METACYC_PATHWAY: null
MODELSEED_PATHWAY: null
REFERENCES: null
- H2S [periplasm] <-> H2S [extracellular]. h2s transport via diffusion (extracellular to periplasm), encoded by null. PROTEIN_ASSOCIATION: null
PROTEIN_CLASS: null
SOURCE: Curation
DGR: 0
DGR_ERROR: 2
KEGG: null
METACYC: null
BIGG: H2Stex
IMO1056: null
KEGG_PATHWAY: null
METACYC_PATHWAY: null
MODELSEED_PATHWAY: null
REFERENCES: null
- D-Aspartate [extracellular] <-> D-Aspartate [periplasm]. D-Aspartate transport via diffusion (extracellular to periplasm), encoded by oprF. PROTEIN_ASSOCIATION: OprF
PROTEIN_CLASS: 1.B.6
SOURCE: Curation
DGR: 0
DGR_ERROR: 2
KEGG: null
METACYC: null
BIGG: null
IMO1056: null
KEGG_PATHWAY: null
METACYC_PATHWAY: null
MODELSEED_PATHWAY: null
REFERENCES: null
- H+ [periplasm] + D-Aspartate [periplasm] <-> H+ [cytosol] + D-Aspartate [cytosol]. D-Aspartate transport via proton symport (periplasmic to cytoplasmic), encoded by null. PROTEIN_ASSOCIATION: null
PROTEIN_CLASS: null
SOURCE: Curation
DGR: 0
DGR_ERROR: 2
KEGG: null
METACYC: null
BIGG: null
IMO1056: null
KEGG_PATHWAY: null
METACYC_PATHWAY: null
MODELSEED_PATHWAY: null
REFERENCES: null

Subsystem: Transport across OM